GCA_030284685.1 (dienerlab/2026_strain_course), a genome-scale metabolic model of an organism or community that the file does not name: subsystems with one or two reactions (part 3 of 3)

4-coumarate degradation (aerobic)
- H2O + NAD + Vanillin => 2 H+ + NADH + Vanillate in the cytosol. vanillin:NAD oxidoreductase (EC 1.2.1.67), encoded by JASUZV010000005_1_59.
- H2O + NAD + Protocatechualdehyde <=> H+ + NADH + Protocatechuate in the cytosol. Vanillin: NAD oxidoreductase (34dhbald) (EC 1.2.1.67), encoded by JASUZV010000005_1_59.

trans-caffeate degradation (aerobic)
- H2O + NAD + Vanillin => 2 H+ + NADH + Vanillate in the cytosol. vanillin:NAD oxidoreductase (EC 1.2.1.67), encoded by JASUZV010000005_1_59.
- H2O + NAD + Protocatechualdehyde <=> H+ + NADH + Protocatechuate in the cytosol. Vanillin: NAD oxidoreductase (34dhbald) (EC 1.2.1.67), encoded by JASUZV010000005_1_59.

sulfoacetaldehyde degradation II
- H2O + NAD + Sulfoacetaldehyde <=> 2 H+ + NADH + Sulfoacetate in the cytosol. sulfoacetaldehyde:NAD+ oxidoreductase (EC 1.2.1.73), encoded by JASUZV010000005_1_59.

putrescine degradation II
- H2O + NADP + gamma-glutamyl-gamma-butyraldehyde => 2 H+ + NADPH + gamma-Glutamyl-GABA in the cytosol. gamma-glutamyl-gamma aminobutyric acid dehydrogenase (EC 1.2.1.99), encoded by JASUZV010000005_1_59.

pyridoxal 5'-phosphate biosynthesis II
- L-Glutamine + Glyceraldehyde3-phosphate + D-Ribulose5-phosphate => 3 H2O + Phosphate + H+ + L-Glutamate + Pyridoxal phosphate in the cytosol. Pyridoxal 5-phosphate synthase (EC 4.3.3.6), encoded by JASUZV010000001_1_273 and JASUZV010000001_1_274.

candicidin biosynthesis
- Acetyl-CoA + carboxybiotin => Malonyl-CoA + BIOT in the cytosol. Acetyl-CoA carbon-dioxide ligase (EC 2.1.3.15), encoded by JASUZV010000016_1_20 and JASUZV010000016_1_21.
- Acetyl-CoA + Carboxybiotin-carboxyl-carrier protein => Malonyl-CoA + Holo-[carboxylase] in the cytosol. Acetyl-CoA:carbon-dioxide ligase (ADP-forming) (EC 2.1.3.15), encoded by JASUZV010000016_1_20 and JASUZV010000016_1_21.

bryostatin biosynthesis
- Malonyl-CoA + ACP => CoA + Malonyl-acyl-carrierprotein- in the cytosol. Malonyl-CoA:[acyl-carrier-protein] S-malonyltransferase (EC 2.3.1.39), encoded by JASUZV010000005_1_31 or JASUZV010000016_1_14 or JASUZV010000016_1_15.

pederin biosynthesis
- Malonyl-CoA + ACP => CoA + Malonyl-acyl-carrierprotein- in the cytosol. Malonyl-CoA:[acyl-carrier-protein] S-malonyltransferase (EC 2.3.1.39), encoded by JASUZV010000005_1_31 or JASUZV010000016_1_14 or JASUZV010000016_1_15.

PWY-8438
- Malonyl-CoA + ACP => CoA + Malonyl-acyl-carrierprotein- in the cytosol. Malonyl-CoA:[acyl-carrier-protein] S-malonyltransferase (EC 2.3.1.39), encoded by JASUZV010000005_1_31 or JASUZV010000016_1_14 or JASUZV010000016_1_15.

mycobactin biosynthesis
- Malonyl-CoA + ACP => CoA + Malonyl-acyl-carrierprotein- in the cytosol. Malonyl-CoA:[acyl-carrier-protein] S-malonyltransferase (EC 2.3.1.39), encoded by JASUZV010000005_1_31 or JASUZV010000016_1_14 or JASUZV010000016_1_15.

glycerol degradation I
- Glycerol [cytosol] <=> Glycerol [extracellular space]. glycerol transport in/out via diffusion reversible, no gene assigned.

MQL6-NADH-OXIDO
- H+ + NADH + Menaquinone 7 => NAD + mql7 in the cytosol. quinone reductase (EC 7.1.1.2), encoded by JASUZV010000014_1_1.
- H+ + NADH + 2-Demethylmenaquinone 8 => NAD + 2-Demethylmenaquinol 8 in the cytosol. quinone reductase (EC 7.1.1.2), encoded by JASUZV010000014_1_1.

photosynthesis light reactions
- H+ + NADP + 2 Reducedferredoxin => NADPH + 2 Oxidizedferredoxin in the cytosol. Ferredoxin:NADP+ oxidoreductase (EC 1.18.1.2), encoded by JASUZV010000002_1_207.

NADPH to cytochrome c oxidase via plastocyanin
- H+ + NADP + 2 Reducedferredoxin => NADPH + 2 Oxidizedferredoxin in the cytosol. Ferredoxin:NADP+ oxidoreductase (EC 1.18.1.2), encoded by JASUZV010000002_1_207.

acyl carrier protein metabolism
- CoA + apo-ACP <=> H+ + Adenosine 3-5-bisphosphate + ACP in the cytosol. CoA:apo-[acyl-carrier-protein] pantetheinephosphotransferase (EC 2.7.8.7), encoded by JASUZV010000004_1_104.

acyl carrier protein activation
- CoA + apo-ACP <=> H+ + Adenosine 3-5-bisphosphate + ACP in the cytosol. CoA:apo-[acyl-carrier-protein] pantetheinephosphotransferase (EC 2.7.8.7), encoded by JASUZV010000004_1_104.

petrobactin biosynthesis
- CoA + apo-ACP <=> H+ + Adenosine 3-5-bisphosphate + ACP in the cytosol. CoA:apo-[acyl-carrier-protein] pantetheinephosphotransferase (EC 2.7.8.7), encoded by JASUZV010000004_1_104.

very long chain fatty acid biosynthesis I
- NADP + (R)-3-Hydroxyacyl-CoA <=> H+ + NADPH + 3-Oxoacyl-CoA in the cytosol. (3R)-3-Hydroxyacyl-CoA:NADP+ oxidoreductase (EC 1.1.1.36), no gene assigned.

NADH to cytochrome bo oxidase electron transfer II
- H+ + NADH + Q => NAD + QH2 in the cytosol. NADH:ubiquinone oxidoreductase (EC 7.1.1.2), encoded by JASUZV010000014_1_1.

NADH to cytochrome bd oxidase electron transfer II
- H+ + NADH + Q => NAD + QH2 in the cytosol. NADH:ubiquinone oxidoreductase (EC 7.1.1.2), encoded by JASUZV010000014_1_1.

nitrate reduction VIIIb (dissimilatory)
- H+ + NADH + Q => NAD + QH2 in the cytosol. NADH:ubiquinone oxidoreductase (EC 7.1.1.2), encoded by JASUZV010000014_1_1.

galactolipid biosynthesis II
- UDP-glucose + 1,2-Diacyl-sn-glycerol <=> UDP + Glcbeta1->3acyl2Gro in the cytosol. UDPglucose:1,2-diacylglycerol 3-D-glucosyltransferase (EC 2.4.1.337), encoded by JASUZV010000008_1_40 or JASUZV010000008_1_41.
- UDP-galactose + MGDG <=> UDP + DGDG in the cytosol. rxn06700 (EC 2.4.1.241), encoded by JASUZV010000008_1_41.

alpha-diglucosyldiacylglycerol biosynthesis
- UDP-glucose + 1,2-Diacyl-sn-glycerol <=> UDP + Glcbeta1->3acyl2Gro in the cytosol. UDPglucose:1,2-diacylglycerol 3-D-glucosyltransferase (EC 2.4.1.337), encoded by JASUZV010000008_1_40 or JASUZV010000008_1_41.
- UDP-glucose + 1,2-Diacyl-3-O-(alpha-D-glucopyranosyl)-sn-glycerol <=> UDP + Glcalpha1->2Glcalpha1->3acyl2Gro in the cytosol. UDP-glucose:1,2-diacyl-3-O-(alpha-D-glucopyranosyl)-sn-glycerol (1->2) glucosyltransferase (EC 2.4.1.208), encoded by JASUZV010000008_1_40.

type IV lipoteichoic acid biosynthesis (S. pneumoniae)
- UDP-glucose + 1,2-Diacyl-sn-glycerol <=> UDP + Glcbeta1->3acyl2Gro in the cytosol. UDPglucose:1,2-diacylglycerol 3-D-glucosyltransferase (EC 2.4.1.337), encoded by JASUZV010000008_1_40 or JASUZV010000008_1_41.

L-selenocysteine biosynthesis I (bacteria)
- ATP + L-Serine + tRNA(Ser) <=> PPi + 2 H+ + AMP + L-Seryl-tRNA(Ser) in the cytosol. L-Serine:tRNA(Ser) ligase (AMP-forming) (EC 6.1.1.11), encoded by JASUZV010000007_1_44.

queuosine biosynthesis
- Base Q + tRNA guanine <=> H+ + Guanine + tRNA queuine in the cytosol. tRNA-guanine:queuine tRNA-ribosyltransferase (EC 2.4.2.29), encoded by JASUZV010000010_1_77.

queuosine biosynthesis II (queuine salvage)
- Base Q + tRNA guanine <=> H+ + Guanine + tRNA queuine in the cytosol. tRNA-guanine:queuine tRNA-ribosyltransferase (EC 2.4.2.29), encoded by JASUZV010000010_1_77.

queuosine biosynthesis III (queuosine salvage)
- Base Q + tRNA guanine <=> H+ + Guanine + tRNA queuine in the cytosol. tRNA-guanine:queuine tRNA-ribosyltransferase (EC 2.4.2.29), encoded by JASUZV010000010_1_77.

tetrapyrrole biosynthesis I (from glutamate)
- ATP + L-Glutamate + tRNA-Glu => PPi + H+ + AMP + L-Glutamyl-tRNA-Glu in the cytosol. L-Glutamate:tRNA(Glu) ligase (AMP-forming) (EC 6.1.1.17), encoded by JASUZV010000010_1_63.

beta myrcene degradation
- H2O + NAD + Geranial <=> 2 H+ + NADH + Geranic acid in the cytosol. rxn07875 (EC 1.2.1.86), encoded by JASUZV010000005_1_59.

enterobacterial common antigen biosynthesis
- UDP-N-acetylglucosamine + Undecaprenylphosphate <=> UMP + Undecaprenyl diphospho N-acetyl-glucosamine in the cytosol. UDP-N-acetyl-D-glucosamine:undecaprenyl-phosphate N-acetyl-D-glucosamine phosphotransferase (EC 2.7.8.33), encoded by JASUZV010000011_1_22.

Escherichia coli serotype O:86 O antigen biosynthesis
- UDP-N-acetylglucosamine + Undecaprenylphosphate <=> UMP + Undecaprenyl diphospho N-acetyl-glucosamine in the cytosol. UDP-N-acetyl-D-glucosamine:undecaprenyl-phosphate N-acetyl-D-glucosamine phosphotransferase (EC 2.7.8.33), encoded by JASUZV010000011_1_22.

Escherichia coli serotype O:104 O antigen biosynthesis
- UDP-N-acetylglucosamine + Undecaprenylphosphate <=> UMP + Undecaprenyl diphospho N-acetyl-glucosamine in the cytosol. UDP-N-acetyl-D-glucosamine:undecaprenyl-phosphate N-acetyl-D-glucosamine phosphotransferase (EC 2.7.8.33), encoded by JASUZV010000011_1_22.

Escherichia coli serotype O:9a O antigen biosynthesis
- UDP-N-acetylglucosamine + Undecaprenylphosphate <=> UMP + Undecaprenyl diphospho N-acetyl-glucosamine in the cytosol. UDP-N-acetyl-D-glucosamine:undecaprenyl-phosphate N-acetyl-D-glucosamine phosphotransferase (EC 2.7.8.33), encoded by JASUZV010000011_1_22.

Escherichia coli serotype O:77/Salmonella enterica serotype O:6,14 O antigen biosynthesis
- UDP-N-acetylglucosamine + Undecaprenylphosphate <=> UMP + Undecaprenyl diphospho N-acetyl-glucosamine in the cytosol. UDP-N-acetyl-D-glucosamine:undecaprenyl-phosphate N-acetyl-D-glucosamine phosphotransferase (EC 2.7.8.33), encoded by JASUZV010000011_1_22.

Salmonella enterica serotype O:18 O antigen biosynthesis
- UDP-N-acetylglucosamine + Undecaprenylphosphate <=> UMP + Undecaprenyl diphospho N-acetyl-glucosamine in the cytosol. UDP-N-acetyl-D-glucosamine:undecaprenyl-phosphate N-acetyl-D-glucosamine phosphotransferase (EC 2.7.8.33), encoded by JASUZV010000011_1_22.

Salmonella enterica serotype O:6,7 O antigen biosynthesis
- UDP-N-acetylglucosamine + Undecaprenylphosphate <=> UMP + Undecaprenyl diphospho N-acetyl-glucosamine in the cytosol. UDP-N-acetyl-D-glucosamine:undecaprenyl-phosphate N-acetyl-D-glucosamine phosphotransferase (EC 2.7.8.33), encoded by JASUZV010000011_1_22.

Escherichia coli serotype O:15 O antigen biosynthesis
- UDP-N-acetylglucosamine + Undecaprenylphosphate <=> UMP + Undecaprenyl diphospho N-acetyl-glucosamine in the cytosol. UDP-N-acetyl-D-glucosamine:undecaprenyl-phosphate N-acetyl-D-glucosamine phosphotransferase (EC 2.7.8.33), encoded by JASUZV010000011_1_22.

Escherichia coli serotype O:7 O antigen biosynthesis
- UDP-N-acetylglucosamine + Undecaprenylphosphate <=> UMP + Undecaprenyl diphospho N-acetyl-glucosamine in the cytosol. UDP-N-acetyl-D-glucosamine:undecaprenyl-phosphate N-acetyl-D-glucosamine phosphotransferase (EC 2.7.8.33), encoded by JASUZV010000011_1_22.

Escherichia coli serotype O:8 O antigen biosynthesis
- UDP-N-acetylglucosamine + Undecaprenylphosphate <=> UMP + Undecaprenyl diphospho N-acetyl-glucosamine in the cytosol. UDP-N-acetyl-D-glucosamine:undecaprenyl-phosphate N-acetyl-D-glucosamine phosphotransferase (EC 2.7.8.33), encoded by JASUZV010000011_1_22.

Escherichia coli serotype O:55/Salmonella enterica serotype O:50 O antigen biosynthesis
- UDP-N-acetylglucosamine + Undecaprenylphosphate <=> UMP + Undecaprenyl diphospho N-acetyl-glucosamine in the cytosol. UDP-N-acetyl-D-glucosamine:undecaprenyl-phosphate N-acetyl-D-glucosamine phosphotransferase (EC 2.7.8.33), encoded by JASUZV010000011_1_22.

Escherichia coli serotype O:56 O antigen biosynthesis
- UDP-N-acetylglucosamine + Undecaprenylphosphate <=> UMP + Undecaprenyl diphospho N-acetyl-glucosamine in the cytosol. UDP-N-acetyl-D-glucosamine:undecaprenyl-phosphate N-acetyl-D-glucosamine phosphotransferase (EC 2.7.8.33), encoded by JASUZV010000011_1_22.

Escherichia coli serotype O:107 O antigen biosynthesis
- UDP-N-acetylglucosamine + Undecaprenylphosphate <=> UMP + Undecaprenyl diphospho N-acetyl-glucosamine in the cytosol. UDP-N-acetyl-D-glucosamine:undecaprenyl-phosphate N-acetyl-D-glucosamine phosphotransferase (EC 2.7.8.33), encoded by JASUZV010000011_1_22.

Escherichia coli serotype O:117 O antigen biosynthesis
- UDP-N-acetylglucosamine + Undecaprenylphosphate <=> UMP + Undecaprenyl diphospho N-acetyl-glucosamine in the cytosol. UDP-N-acetyl-D-glucosamine:undecaprenyl-phosphate N-acetyl-D-glucosamine phosphotransferase (EC 2.7.8.33), encoded by JASUZV010000011_1_22.

Escherichia coli serotype O:111/Salmonella enterica serotype O:35 O antigen biosynthesis
- UDP-N-acetylglucosamine + Undecaprenylphosphate <=> UMP + Undecaprenyl diphospho N-acetyl-glucosamine in the cytosol. UDP-N-acetyl-D-glucosamine:undecaprenyl-phosphate N-acetyl-D-glucosamine phosphotransferase (EC 2.7.8.33), encoded by JASUZV010000011_1_22.

Escherichia coli serotype O:128 O antigen biosynthesis
- UDP-N-acetylglucosamine + Undecaprenylphosphate <=> UMP + Undecaprenyl diphospho N-acetyl-glucosamine in the cytosol. UDP-N-acetyl-D-glucosamine:undecaprenyl-phosphate N-acetyl-D-glucosamine phosphotransferase (EC 2.7.8.33), encoded by JASUZV010000011_1_22.

Escherichia coli serotype O:157/Salmonella enterica serotype O:30 O antigen biosynthesis
- UDP-N-acetylglucosamine + Undecaprenylphosphate <=> UMP + Undecaprenyl diphospho N-acetyl-glucosamine in the cytosol. UDP-N-acetyl-D-glucosamine:undecaprenyl-phosphate N-acetyl-D-glucosamine phosphotransferase (EC 2.7.8.33), encoded by JASUZV010000011_1_22.

Escherichia coli serotype O:152 O antigen biosynthesis
- UDP-N-acetylglucosamine + Undecaprenylphosphate <=> UMP + Undecaprenyl diphospho N-acetyl-glucosamine in the cytosol. UDP-N-acetyl-D-glucosamine:undecaprenyl-phosphate N-acetyl-D-glucosamine phosphotransferase (EC 2.7.8.33), encoded by JASUZV010000011_1_22.

Salmonella enterica serotype O:13 O antigen biosynthesis
- UDP-N-acetylglucosamine + Undecaprenylphosphate <=> UMP + Undecaprenyl diphospho N-acetyl-glucosamine in the cytosol. UDP-N-acetyl-D-glucosamine:undecaprenyl-phosphate N-acetyl-D-glucosamine phosphotransferase (EC 2.7.8.33), encoded by JASUZV010000011_1_22.

Escherichia coli serotype O:127 O antigen biosynthesis
- UDP-N-acetylglucosamine + Undecaprenylphosphate <=> UMP + Undecaprenyl diphospho N-acetyl-glucosamine in the cytosol. UDP-N-acetyl-D-glucosamine:undecaprenyl-phosphate N-acetyl-D-glucosamine phosphotransferase (EC 2.7.8.33), encoded by JASUZV010000011_1_22.

Shigella boydii serotype 6 O antigen biosynthesis
- UDP-N-acetylglucosamine + Undecaprenylphosphate <=> UMP + Undecaprenyl diphospho N-acetyl-glucosamine in the cytosol. UDP-N-acetyl-D-glucosamine:undecaprenyl-phosphate N-acetyl-D-glucosamine phosphotransferase (EC 2.7.8.33), encoded by JASUZV010000011_1_22.

Escherichia coli serotype O:169 O antigen biosynthesis
- UDP-N-acetylglucosamine + Undecaprenylphosphate <=> UMP + Undecaprenyl diphospho N-acetyl-glucosamine in the cytosol. UDP-N-acetyl-D-glucosamine:undecaprenyl-phosphate N-acetyl-D-glucosamine phosphotransferase (EC 2.7.8.33), encoded by JASUZV010000011_1_22.

Escherichia coli serotype O:183/Shigella boydii serotype O:10 O antigen biosynthesis
- UDP-N-acetylglucosamine + Undecaprenylphosphate <=> UMP + Undecaprenyl diphospho N-acetyl-glucosamine in the cytosol. UDP-N-acetyl-D-glucosamine:undecaprenyl-phosphate N-acetyl-D-glucosamine phosphotransferase (EC 2.7.8.33), encoded by JASUZV010000011_1_22.

Escherichia coli serotype O:21/Salmonella enterica serotype O:38 O antigen biosynthesis
- UDP-N-acetylglucosamine + Undecaprenylphosphate <=> UMP + Undecaprenyl diphospho N-acetyl-glucosamine in the cytosol. UDP-N-acetyl-D-glucosamine:undecaprenyl-phosphate N-acetyl-D-glucosamine phosphotransferase (EC 2.7.8.33), encoded by JASUZV010000011_1_22.

Salmonella enterica serotype O:39 O antigen biosynthesis
- UDP-N-acetylglucosamine + Undecaprenylphosphate <=> UMP + Undecaprenyl diphospho N-acetyl-glucosamine in the cytosol. UDP-N-acetyl-D-glucosamine:undecaprenyl-phosphate N-acetyl-D-glucosamine phosphotransferase (EC 2.7.8.33), encoded by JASUZV010000011_1_22.

Escherichia coli serotype O:71/Salmonella enterica serotype O:28ac O antigen biosynthesis
- UDP-N-acetylglucosamine + Undecaprenylphosphate <=> UMP + Undecaprenyl diphospho N-acetyl-glucosamine in the cytosol. UDP-N-acetyl-D-glucosamine:undecaprenyl-phosphate N-acetyl-D-glucosamine phosphotransferase (EC 2.7.8.33), encoded by JASUZV010000011_1_22.

Escherichia coli serotype O:51/Salmonella enterica serotype O:57 O antigen biosynthesis
- UDP-N-acetylglucosamine + Undecaprenylphosphate <=> UMP + Undecaprenyl diphospho N-acetyl-glucosamine in the cytosol. UDP-N-acetyl-D-glucosamine:undecaprenyl-phosphate N-acetyl-D-glucosamine phosphotransferase (EC 2.7.8.33), encoded by JASUZV010000011_1_22.

Escherichia coli serotype O:177 O antigen biosynthesis
- UDP-N-acetylglucosamine + Undecaprenylphosphate <=> UMP + Undecaprenyl diphospho N-acetyl-glucosamine in the cytosol. UDP-N-acetyl-D-glucosamine:undecaprenyl-phosphate N-acetyl-D-glucosamine phosphotransferase (EC 2.7.8.33), encoded by JASUZV010000011_1_22.

Escherichia coli serotype O:9 O antigen biosynthesis
- UDP-N-acetylglucosamine + Undecaprenylphosphate <=> UMP + Undecaprenyl diphospho N-acetyl-glucosamine in the cytosol. UDP-N-acetyl-D-glucosamine:undecaprenyl-phosphate N-acetyl-D-glucosamine phosphotransferase (EC 2.7.8.33), encoded by JASUZV010000011_1_22.

Escherichia coli serotype O:2 O antigen biosynthesis
- UDP-N-acetylglucosamine + Undecaprenylphosphate <=> UMP + Undecaprenyl diphospho N-acetyl-glucosamine in the cytosol. UDP-N-acetyl-D-glucosamine:undecaprenyl-phosphate N-acetyl-D-glucosamine phosphotransferase (EC 2.7.8.33), encoded by JASUZV010000011_1_22.

Escherichia coli serotype O:50 O antigen biosynthesis
- UDP-N-acetylglucosamine + Undecaprenylphosphate <=> UMP + Undecaprenyl diphospho N-acetyl-glucosamine in the cytosol. UDP-N-acetyl-D-glucosamine:undecaprenyl-phosphate N-acetyl-D-glucosamine phosphotransferase (EC 2.7.8.33), encoded by JASUZV010000011_1_22.

Escherichia coli serotype O:149/Shigella boydii serotype O1 O antigen biosynthesis
- UDP-N-acetylglucosamine + Undecaprenylphosphate <=> UMP + Undecaprenyl diphospho N-acetyl-glucosamine in the cytosol. UDP-N-acetyl-D-glucosamine:undecaprenyl-phosphate N-acetyl-D-glucosamine phosphotransferase (EC 2.7.8.33), encoded by JASUZV010000011_1_22.

Escherichia coli serotype O:52 O antigen biosynthesis
- UDP-N-acetylglucosamine + Undecaprenylphosphate <=> UMP + Undecaprenyl diphospho N-acetyl-glucosamine in the cytosol. UDP-N-acetyl-D-glucosamine:undecaprenyl-phosphate N-acetyl-D-glucosamine phosphotransferase (EC 2.7.8.33), encoded by JASUZV010000011_1_22.

Escherichia coli serotype O:49 O antigen biosynthesis
- UDP-N-acetylglucosamine + Undecaprenylphosphate <=> UMP + Undecaprenyl diphospho N-acetyl-glucosamine in the cytosol. UDP-N-acetyl-D-glucosamine:undecaprenyl-phosphate N-acetyl-D-glucosamine phosphotransferase (EC 2.7.8.33), encoded by JASUZV010000011_1_22.

H. pylori 26695 O-antigen biosynthesis
- UDP-N-acetylglucosamine + Undecaprenylphosphate <=> UMP + Undecaprenyl diphospho N-acetyl-glucosamine in the cytosol. UDP-N-acetyl-D-glucosamine:undecaprenyl-phosphate N-acetyl-D-glucosamine phosphotransferase (EC 2.7.8.33), encoded by JASUZV010000011_1_22.

D-galactarate degradation I
- ATP + Glycerate => H+ + ADP + 2-Phospho-D-glycerate in the cytosol. ATP:(R)-glycerate 2-phosphotransferase (EC 2.7.1.165), encoded by JASUZV010000008_1_105.

D-glucarate degradation I
- ATP + Glycerate => H+ + ADP + 2-Phospho-D-glycerate in the cytosol. ATP:(R)-glycerate 2-phosphotransferase (EC 2.7.1.165), encoded by JASUZV010000008_1_105.

2-O-alpha-mannosyl-D-glycerate degradation
- ATP + Glycerate => H+ + ADP + 2-Phospho-D-glycerate in the cytosol. ATP:(R)-glycerate 2-phosphotransferase (EC 2.7.1.165), encoded by JASUZV010000008_1_105.

creatinine degradation III
- H+ + Acetyl-CoA + Malonyl-acyl-carrierprotein- => CO2 + CoA + Acetoacetyl-ACP in the cytosol. beta-ketoacyl-ACP synthase (2) (EC 2.3.1.180), encoded by JASUZV010000016_1_11.

malonate degradation I (biotin-independent)
- H+ + Malonyl-acyl-carrierprotein- => CO2 + Acetyl-ACP in the cytosol. malonyl-[acyl-carrier-protein] carboxy-lyase (EC 2.3.1.-, 2.3.1.41, 4.1.1.-), no gene assigned.

CMP-pseudaminate biosynthesis
- H2O + TTP => PPi + 2 H+ + dTMP in the cytosol. Nucleoside triphosphate pyrophosphorylase (dttp) (EC 3.6.1.55), encoded by JASUZV010000003_1_29.

8-oxo-(d)GTP detoxification I
- H2O + TTP => PPi + 2 H+ + dTMP in the cytosol. Nucleoside triphosphate pyrophosphorylase (dttp) (EC 3.6.1.55), encoded by JASUZV010000003_1_29.

pyruvate to cytochrome bo oxidase electron transfer
- H2O + Pyruvate + Ubiquinone-8 => CO2 + Acetate + Ubiquinol-8 in the cytosol. pyruvic (cytochrome b1) dehydrogenase (EC 1.2.5.1), encoded by JASUZV010000003_1_155 or JASUZV010000010_1_8.

pyruvate to cytochrome bd oxidase electron transfer
- H2O + Pyruvate + Ubiquinone-8 => CO2 + Acetate + Ubiquinol-8 in the cytosol. pyruvic (cytochrome b1) dehydrogenase (EC 1.2.5.1), encoded by JASUZV010000003_1_155 or JASUZV010000010_1_8.

acetoin degradation
- NAD + CoA + ACTN => H+ + NADH + Acetyl-CoA + Acetaldehyde in the cytosol. acetyl-CoA:acetoin O-acetyltransferase (EC 2.3.1.190), encoded by JASUZV010000003_1_83 and JASUZV010000003_1_84.

taurine biosynthesis II
- ATP + L-Cysteine + 4-phosphopantothenate => PPi + 2 H+ + AMP + (R)-4'-Phosphopantothenoyl-L-cysteine in the cytosol. (R)-4'-Phosphopantothenate:L-cysteine ligase (EC 6.3.2.5), no gene assigned.

L-ascorbate biosynthesis VI (engineered pathway)
- NADP + L-Sorbosonate <=> H+ + NADPH + 2,5-diketo-D-gluconate in the cytosol. 2-dehydro-L-idonate:NADP+ 5-oxidoreductase (EC 1.1.1.346), encoded by JASUZV010000001_1_244 or JASUZV010000006_1_26.

peptidoglycan cross-bridge biosynthesis I (S. aureus)
- H+ + Glycyl-tRNA(Gly) + Undecaprenyl-diphospho-N-acetylmuramoyl-(N-acetylglucosamine)-L-alanyl-D-isoglutaminyl-L-lysyl-D-alanyl-D-alanine <=> tRNA(Gly) + Und-PP-MurNAc-(GlcNAc)-L-Ala-D-isoglutaminyl-L-Lys-(Gly)-D-Ala-D-Ala in the cytosol. glycyl-tRNA:undecaprenyl-diphospho-N-acetylmuramoyl-(N-acetylglucosamine)-L-alanyl-D-isoglutaminyl-L-lysyl-D-alanyl-D-alanine N6-glycyltransferase (EC 2.3.2.16), no gene assigned.

peptidoglycan cross-bridge biosynthesis III (Enterococcus faecalis)
- H+ + Glycyl-tRNA(Gly) + Undecaprenyl-diphospho-N-acetylmuramoyl-(N-acetylglucosamine)-L-alanyl-D-isoglutaminyl-L-lysyl-D-alanyl-D-alanine <=> tRNA(Gly) + Und-PP-MurNAc-(GlcNAc)-L-Ala-D-isoglutaminyl-L-Lys-(Gly)-D-Ala-D-Ala in the cytosol. glycyl-tRNA:undecaprenyl-diphospho-N-acetylmuramoyl-(N-acetylglucosamine)-L-alanyl-D-isoglutaminyl-L-lysyl-D-alanyl-D-alanine N6-glycyltransferase (EC 2.3.2.16), no gene assigned.

dimethylsulfoniopropanoate biosynthesis III (algae and phytoplankton)
- L-Methionine + 2-Oxo acid <=> H+ + 4-methylthio 2-oxobutyrate + L-Amino acid in the cytosol. L-methionine:2-oxo-acid aminotransferase (EC 2.6.1.88), encoded by JASUZV010000006_1_47.

cellulose biosynthesis
- UDP-glucose => UDP + Cellulose in the cytosol. UDP-glucose:1,4-beta-D-glucan 4-beta-D-glucosyltransferase (EC 2.4.1.12), encoded by JASUZV010000013_1_75.

PWY-8120
- H+ + NADPH + 3-Oxopropanoate => NADP + Hydracrylic acid in the cytosol. 3-hydroxypropionate:NADP+ oxidoreductase (EC 1.1.1.298), encoded by JASUZV010000005_1_111.

uracil degradation III
- H+ + NADPH + 3-Oxopropanoate => NADP + Hydracrylic acid in the cytosol. 3-hydroxypropionate:NADP+ oxidoreductase (EC 1.1.1.298), encoded by JASUZV010000005_1_111.

NADH repair (prokaryotes)
- ADP + (6S)-6-beta-Hydroxy-1,4,5,6-tetrahydronicotinamide-adenine dinucleotide 2'-phosphate => Phosphate + 3 H+ + AMP + NADPH in the cytosol. ADP-dependent NAD(P)H-hydrate dehydratase (EC 4.2.1.136), encoded by JASUZV010000008_1_88.
- ADP + (6S)-6-beta-Hydroxy-1,4,5,6-tetrahydronicotinamide-adenine dinucleotide => Phosphate + 2 H+ + NADH + AMP in the cytosol. ADP-dependent NAD(P)H-hydrate dehydratase (EC 4.2.1.136), encoded by JASUZV010000008_1_88.

NADPH repair (prokaryotes)
- ADP + (6S)-6-beta-Hydroxy-1,4,5,6-tetrahydronicotinamide-adenine dinucleotide 2'-phosphate => Phosphate + 3 H+ + AMP + NADPH in the cytosol. ADP-dependent NAD(P)H-hydrate dehydratase (EC 4.2.1.136), encoded by JASUZV010000008_1_88.
- ADP + (6S)-6-beta-Hydroxy-1,4,5,6-tetrahydronicotinamide-adenine dinucleotide => Phosphate + 2 H+ + NADH + AMP in the cytosol. ADP-dependent NAD(P)H-hydrate dehydratase (EC 4.2.1.136), encoded by JASUZV010000008_1_88.

molybdopterin biosynthesis
- L-Cysteine + a [ThiI sulfur-carrier protein]-L-cysteine => L-Alanine + a ThiI persulfide in the cytosol. RXN-9787 (EC 2.8.1.7), encoded by JASUZV010000002_1_175 or JASUZV010000011_1_25 or JASUZV010000016_1_30.
- 2 Reducedferredoxin + a ThiI persulfide + Adenylated-ThiS-Proteins => AMP + 2 Oxidizedferredoxin + a [ThiI sulfur-carrier protein]-L-cysteine + C-terminal Gly-NH-CH(2)-C(O)SH residue in the cytosol. RXN-9788 (EC 2.8.1.7), encoded by JASUZV010000002_1_175 or JASUZV010000011_1_25 or JASUZV010000016_1_30.

thiazole component of thiamine diphosphate biosynthesis II
- L-Cysteine + a [ThiI sulfur-carrier protein]-L-cysteine => L-Alanine + a ThiI persulfide in the cytosol. RXN-9787 (EC 2.8.1.7), encoded by JASUZV010000002_1_175 or JASUZV010000011_1_25 or JASUZV010000016_1_30.
- 2 Reducedferredoxin + a ThiI persulfide + Adenylated-ThiS-Proteins => AMP + 2 Oxidizedferredoxin + a [ThiI sulfur-carrier protein]-L-cysteine + C-terminal Gly-NH-CH(2)-C(O)SH residue in the cytosol. RXN-9788 (EC 2.8.1.7), encoded by JASUZV010000002_1_175 or JASUZV010000011_1_25 or JASUZV010000016_1_30.

thiazole component of thiamine diphosphate biosynthesis I
- L-Cysteine + a [ThiI sulfur-carrier protein]-L-cysteine => L-Alanine + a ThiI persulfide in the cytosol. RXN-9787 (EC 2.8.1.7), encoded by JASUZV010000002_1_175 or JASUZV010000011_1_25 or JASUZV010000016_1_30.
- 2 Reducedferredoxin + a ThiI persulfide + Adenylated-ThiS-Proteins => AMP + 2 Oxidizedferredoxin + a [ThiI sulfur-carrier protein]-L-cysteine + C-terminal Gly-NH-CH(2)-C(O)SH residue in the cytosol. RXN-9788 (EC 2.8.1.7), encoded by JASUZV010000002_1_175 or JASUZV010000011_1_25 or JASUZV010000016_1_30.

[2Fe-2S] iron-sulfur cluster biosynthesis
- L-Cysteine + a [ThiI sulfur-carrier protein]-L-cysteine => L-Alanine + a ThiI persulfide in the cytosol. RXN-9787 (EC 2.8.1.7), encoded by JASUZV010000002_1_175 or JASUZV010000011_1_25 or JASUZV010000016_1_30.
- 2 Reducedferredoxin + a ThiI persulfide + Adenylated-ThiS-Proteins => AMP + 2 Oxidizedferredoxin + a [ThiI sulfur-carrier protein]-L-cysteine + C-terminal Gly-NH-CH(2)-C(O)SH residue in the cytosol. RXN-9788 (EC 2.8.1.7), encoded by JASUZV010000002_1_175 or JASUZV010000011_1_25 or JASUZV010000016_1_30.

tRNA-uridine 2-thiolation and selenation (bacteria)
- L-Cysteine + a [ThiI sulfur-carrier protein]-L-cysteine => L-Alanine + a ThiI persulfide in the cytosol. RXN-9787 (EC 2.8.1.7), encoded by JASUZV010000002_1_175 or JASUZV010000011_1_25 or JASUZV010000016_1_30.
- 2 Reducedferredoxin + a ThiI persulfide + Adenylated-ThiS-Proteins => AMP + 2 Oxidizedferredoxin + a [ThiI sulfur-carrier protein]-L-cysteine + C-terminal Gly-NH-CH(2)-C(O)SH residue in the cytosol. RXN-9788 (EC 2.8.1.7), encoded by JASUZV010000002_1_175 or JASUZV010000011_1_25 or JASUZV010000016_1_30.

bis(guanylyl molybdopterin) cofactor sulfurylation
- L-Cysteine + a [ThiI sulfur-carrier protein]-L-cysteine => L-Alanine + a ThiI persulfide in the cytosol. RXN-9787 (EC 2.8.1.7), encoded by JASUZV010000002_1_175 or JASUZV010000011_1_25 or JASUZV010000016_1_30.
- 2 Reducedferredoxin + a ThiI persulfide + Adenylated-ThiS-Proteins => AMP + 2 Oxidizedferredoxin + a [ThiI sulfur-carrier protein]-L-cysteine + C-terminal Gly-NH-CH(2)-C(O)SH residue in the cytosol. RXN-9788 (EC 2.8.1.7), encoded by JASUZV010000002_1_175 or JASUZV010000011_1_25 or JASUZV010000016_1_30.

cytidylyl molybdenum cofactor sulfurylation
- L-Cysteine + a [ThiI sulfur-carrier protein]-L-cysteine => L-Alanine + a ThiI persulfide in the cytosol. RXN-9787 (EC 2.8.1.7), encoded by JASUZV010000002_1_175 or JASUZV010000011_1_25 or JASUZV010000016_1_30.
- 2 Reducedferredoxin + a ThiI persulfide + Adenylated-ThiS-Proteins => AMP + 2 Oxidizedferredoxin + a [ThiI sulfur-carrier protein]-L-cysteine + C-terminal Gly-NH-CH(2)-C(O)SH residue in the cytosol. RXN-9788 (EC 2.8.1.7), encoded by JASUZV010000002_1_175 or JASUZV010000011_1_25 or JASUZV010000016_1_30.

L-alanine biosynthesis III
- L-Cysteine + a [ThiI sulfur-carrier protein]-L-cysteine => L-Alanine + a ThiI persulfide in the cytosol. RXN-9787 (EC 2.8.1.7), encoded by JASUZV010000002_1_175 or JASUZV010000011_1_25 or JASUZV010000016_1_30.
- 2 Reducedferredoxin + a ThiI persulfide + Adenylated-ThiS-Proteins => AMP + 2 Oxidizedferredoxin + a [ThiI sulfur-carrier protein]-L-cysteine + C-terminal Gly-NH-CH(2)-C(O)SH residue in the cytosol. RXN-9788 (EC 2.8.1.7), encoded by JASUZV010000002_1_175 or JASUZV010000011_1_25 or JASUZV010000016_1_30.

THIAZOLE-SYN-GS1
- L-Cysteine + a [ThiI sulfur-carrier protein]-L-cysteine => L-Alanine + a ThiI persulfide in the cytosol. RXN-9787 (EC 2.8.1.7), encoded by JASUZV010000002_1_175 or JASUZV010000011_1_25 or JASUZV010000016_1_30.
- 2 Reducedferredoxin + a ThiI persulfide + Adenylated-ThiS-Proteins => AMP + 2 Oxidizedferredoxin + a [ThiI sulfur-carrier protein]-L-cysteine + C-terminal Gly-NH-CH(2)-C(O)SH residue in the cytosol. RXN-9788 (EC 2.8.1.7), encoded by JASUZV010000002_1_175 or JASUZV010000011_1_25 or JASUZV010000016_1_30.

PWY-8431
- H2O + 2-iminiopropanoate => Pyruvate + NH3 in the cytosol. 2-iminopropanoate deaminase (EC 3.5.99.10), no gene assigned.

D-serine degradation
- H2O + 2-iminiopropanoate => Pyruvate + NH3 in the cytosol. 2-iminopropanoate deaminase (EC 3.5.99.10), no gene assigned.

L-tryptophan degradation II (via pyruvate)
- H2O + 2-iminiopropanoate => Pyruvate + NH3 in the cytosol. 2-iminopropanoate deaminase (EC 3.5.99.10), no gene assigned.

heme b biosynthesis IV (Gram-positive bacteria)
- Fe2+ + Coproporphyrin III => 2 H+ + Fe-coproporphyrin III in the cytosol. coproporphyrin ferrochelatase (EC 4.99.1.9), encoded by JASUZV010000003_1_161.

(1,4)-beta-D-xylan degradation
- 9 H2O + Xylan-b-1-4-e0 => 10 Xylose in the extracellular space. Extracellular xylooligosaccharide degradation (EC 3.2.1.37), encoded by JASUZV010000013_1_13.

fructan biosynthesis
- Sucrose + (Fruf)2(Glc)1 => D-Glucose + 6,6-kestotetraose in the cytosol. levansucrase (EC 2.4.1.10), encoded by JASUZV010000007_1_16.